KBase model GCF_000013945.1: beta-Alanine metabolism
Organism: Leptospira borgpetersenii serovar Hardjo-bovis str. L550
4 reactions and 12 genes.
The model file names no subsystems; reactions are grouped by the subsystem or pathway that their identifiers have in BiGG, VMH, KEGG or MetaCyc, so a group may be only a fragment of its pathway.

1. 3-Hydroxypropionyl-CoA hydro-lyase (rxn02181_c0), EC 4.2.1.116, 4.2.1.17
   3-Hydroxypropanoyl-CoA ⇌ H2O + Acrylyl-CoA  (cytosol)
   Genes: LBL_RS09015 and LBL_RS03515 and LBL_RS16780 and LBL_RS19305 and LBL_RS08095 and LBL_RS15530 and LBL_RS05040 and LBL_RS12240 and LBL_RS15765

2. L-aspartate 1-carboxy-lyase (beta-alanine-forming) (rxn00346_c0), EC 4.1.1.11, 4.1.1.15
   L-Aspartate + H+ → CO2 + beta-Alanine  (cytosol)
   Genes: LBL_RS07200

3. 3-aminopropanal:NAD+ oxidoreductase (rxn00653_c0), EC 1.2.1.-, 1.2.1.19, 1.2.1.3
   NADH + 2 H+ + beta-Alanine ⇌ H2O + NAD + 3-Aminopropanal  (cytosol)
   Genes: LBL_RS14525

4. (R)-Pantoate:beta-alanine ligase (AMP-forming) (rxn01791_c0), EC 6.3.2.1
   ATP + beta-Alanine + Pantoate → PPi + AMP + 2 H+ + PAN  (cytosol)
   Genes: LBL_RS10460

Genes: LBL_RS09015, LBL_RS03515, LBL_RS16780, LBL_RS19305, LBL_RS08095, LBL_RS15530, LBL_RS05040, LBL_RS12240, LBL_RS15765, LBL_RS07200, LBL_RS14525, LBL_RS10460